One subsystem of Path2Models BMID000000140561, a genome-scale metabolic model of Arcobacter nitrofigilis (strain ATCC 33309 / DSM 7299 / LMG 7604 / NCTC 12251 / CI): 7 reactions and 10 genes.
The model assigns no subsystems; reactions are grouped by the KEGG pathway of their KEGG reaction, so a group may be only a fragment of its pathway. Arrows are two-way because the pipeline did not curate directions.

- H2O + citraconate(2-) <-> D-erythro-3-methylmalate(2-) in the intracellular. R03898 (EC 4.2.1.35), encoded by Arnit_0301 or Arnit_1416.
- NADH(2-) + CO(2) + 2-oxobutanoate <-> D-erythro-3-methylmalate(2-) + NAD(+) in the intracellular. (2R,3S)-3-methylmalate:NAD+ oxidoreductase (EC 1.1.1.85, 1.1.1.n5), encoded by Arnit_1417.
- H2O + citraconate(2-) <-> D-citramalate(2-) in the intracellular. (R)-2-Methylmalate hydro-lyase (EC 4.2.1.35), encoded by Arnit_0301 or Arnit_1416.
- H(+) + 2 pyruvate <-> CO(2) + 2-acetyllactate in the intracellular. pyruvate:pyruvate acetaldehydetransferase (decarboxylating) (EC 2.2.1.6, 4.1.3.18), encoded by Arnit_1783 or Arnit_1784 or Arnit_3065.
- H2O + mesaconyl-C1-CoA <-> (2R,3S)-β-methylmalyl-CoA in the intracellular. R05076, encoded by Arnit_2997.
- L-glutamate <-> threo-3-methyl-L-aspartate(1-) in the intracellular. L-threo-3-Methylaspartate carboxy-aminomethylmutase (EC 5.4.99.1), encoded by Arnit_1894.
- CoA + itaconate(2-) + ATP <-> itaconyl-CoA(5-) + ADP + phosphate in the intracellular. Itaconate:CoA ligase (ADP-forming) (EC 6.2.1.5), encoded by Arnit_2686 or Arnit_2687.

Subsystem: C5-Branched dibasic acid metabolism